MetaCyc:CMP phosphorylation in an organism or community that the file does not name
Subsystem of Model Exported from COBRA Toolbox (emilpaulitz/PCM), a genome-scale metabolic model of an organism or community that the file does not name. It holds 3 reactions and 1 gene.

- Adenosine 5-triphosphate + Cytidine 5-monophosphate + 0.44804 prot_standard → Adenosine 5-diphosphate + CDP in the chloroplast. ATP:CMP phosphotransferase (EC 2.7.4.14, 2.7.4.25), no gene assigned. Rhea 11600, 11601; KEGG R00512; MetaNetX MNXR190870. Imported from aragem model, gpr from Uniprot
- Adenosine 5-diphosphate + CDP + 0.44804 prot_standard → Adenosine 5-triphosphate + Cytidine 5-monophosphate in the chloroplast. ATP:CMP phosphotransferase (reversible) (EC 2.7.4.14, 2.7.4.25), no gene assigned. Rhea 11600, 11601; KEGG R00512; MetaNetX MNXR190870. Imported from aragem model, gpr from Uniprot
- Adenosine 5-triphosphate + CDP + 0.00284732 prot_G01219 → Adenosine 5-diphosphate + Cytidine triphosphate in the chloroplast. ATP:CDP phosphotransferase (EC 2.7.4.6), encoded by ATBur_0_5G61980. Rhea 25237, 25238; KEGG R00570; MetaNetX MNXR188503.